One subsystem of AGORA2 Acinetobacter baumannii AB0057, a genome-scale metabolic model of Acinetobacter baumannii AB0057, version 2.01: 6 reactions and 11 genes.

1. 3-Hydroxyisobutyryl-Coenzyme A Hydrolase, EC 3.1.2.4
   3-hydroxypropanoyl-CoA(4-) + H2O -> 3-hydroxypropionate + CoA + H+  (cytosol)
   Genes: g.1744.peg.62 or g.1744.peg.414

2. Aminobutyraldehyde Dehydrogenase, EC 1.2.1.-, 1.2.1.19, 1.2.1.3
   4-Aminobutanal + H2O + NAD+ -> 4-Aminobutanoate + 2 H+ + NADH  (cytosol)
   Genes: (g.1744.peg.1796 or g.1744.peg.16 or g.1744.peg.706 or g.1744.peg.1403 or g.1744.peg.1649) or g.1744.peg.856 or g.1744.peg.3065

3. 4-Aminobutyraldehyde:nad[c]+ oxidoreductase, EC 1.2.1.3
   4-Aminobutanal + H2O + NADP+ <-> 4-Aminobutanoate + 2 H+ + NADPH  (cytosol)
   Genes: g.1744.peg.1649 or g.1744.peg.1403 or g.1744.peg.706 or g.1744.peg.16 or g.1744.peg.1796

4. Aspartate 1-Decarboxylase, EC 4.1.1.11, 4.1.1.15
   L-aspartate + H+ -> beta-alanine + CO2  (cytosol)
   Genes: 480119.5.858.peg

5. B-alanine-pyruvate aminotransferase, EC 2.6.1.18
   beta-alanine + Pyruvate <-> L-alanine + 3-oxopropanoate  (cytosol)
   Genes: g.1744.peg.1244

6. Beta-Aminopropion Aldehyde:NAD+ Oxidoreductase
   beta-Aminopropion aldehyde + H2O + NAD+ -> beta-alanine + 2 H+ + NADH  (cytosol)
   Genes: g.1744.peg.1649 or g.1744.peg.706 or g.1744.peg.1403 or g.1744.peg.16 or g.1744.peg.1796

Genes: g.1744.peg.62, g.1744.peg.414, g.1744.peg.1796, g.1744.peg.16, g.1744.peg.706, g.1744.peg.1403, g.1744.peg.1649, g.1744.peg.856, g.1744.peg.3065, g.1744.peg.1244, 480119.5.858.peg

Subsystem: Beta-alanine metabolism